Arginine and proline metabolism - Streptococcus thermophilus JIM 8232
KEGG pathway stu00330
Organism: Streptococcus thermophilus JIM 8232 (Prokaryotes > Bacteria > Bacilli > Streptococcus)
Genes are placed on KEGG's reference pathway by orthology. The organism may not use every step.
Only part of this genome's gene assignments is listed here.
Class: Metabolism > Amino acid metabolism

[Proline biosynthesis, glutamate => proline (module M00015, complete in this genome)]
1. L-Glutamate => L-Glutamyl 5-phosphate. ATP + L-Glutamate <=> ADP + L-Glutamyl 5-phosphate (R00239, EC 2.7.2.11). Catalysed by glutamate 5-kinase: proB (STH8232_1972).
2. L-Glutamyl 5-phosphate => L-Glutamate 5-semialdehyde. L-Glutamate 5-semialdehyde + Orthophosphate + NADP+ <=> L-Glutamyl 5-phosphate + NADPH + H+ (R03313, EC 1.2.1.41). Catalysed by glutamate-5-semialdehyde dehydrogenase: proA (STH8232_1971).
3. L-Glutamate 5-semialdehyde <=> (S)-1-Pyrroline-5-carboxylate. L-Glutamate 5-semialdehyde <=> (S)-1-Pyrroline-5-carboxylate + H2O (R03314). Non-enzymatic.
4. (S)-1-Pyrroline-5-carboxylate <=> L-Proline. L-Proline + NADP+ <=> (S)-1-Pyrroline-5-carboxylate + NADPH + H+ (R01251, EC 1.5.1.2). Catalysed by pyrroline-5-carboxylate reductase: proC (STH8232_2134).

[Further reactions]
* Agmatine => Putrescine. Agmatine + H2O <=> Putrescine + Urea (R01157, EC 3.5.3.11). Catalysed by agmatinase: STH8232_1121.
* (S)-1-Pyrroline-5-carboxylate <=> L-Proline. L-Proline + NAD+ <=> (S)-1-Pyrroline-5-carboxylate + NADH + H+ (R01248, EC 1.5.1.2). Catalysed by pyrroline-5-carboxylate reductase: proC.
* L-1-Pyrroline-3-hydroxy-5-carboxylate => Hydroxyproline. Hydroxyproline + NAD+ <=> L-1-Pyrroline-3-hydroxy-5-carboxylate + NADH + H+ (R03291, EC 1.5.1.2). Catalysed by pyrroline-5-carboxylate reductase: proC.
* L-1-Pyrroline-3-hydroxy-5-carboxylate => Hydroxyproline. Hydroxyproline + NADP+ <=> L-1-Pyrroline-3-hydroxy-5-carboxylate + NADPH + H+ (R03293, EC 1.5.1.2). Catalysed by pyrroline-5-carboxylate reductase: proC.

[Modules complete in this genome]
* Proline biosynthesis, glutamate => proline (M00015)
